Exchange and demand reactions in Helicobacter pylori
Subsystem of all_models_refined (auz107/DS_Lab), a genome-scale metabolic model of Helicobacter pylori. It holds 77 reactions.

Boundary reactions, cytosol, leaves the system: 4-hydroxy-5-methyl-3(2H)-furanone.
Boundary reactions, extracellular space, leaves the system: acrylamide; Acetate; Acetoacetate; Acetaldehyde; acetamide; Adenine; Adenosine; 2-Oxoglutarate; L-Asparagine; L-Aspartate; Citrate; CO2; L-Cysteine; Cytidine; Deoxyadenosine; Deoxycytidine; Deoxyuridine; Ethanol; Formate; Fumarate; D-Galactose; D-Glucose; L-Glutamine; L-Glutamate; Glycine; Guanosine; Guanine; H2; carbonic acid; H2O; Hypoxanthine; L-Lactate; L-Lysine; L-Malate; Sodium; nickel; NMN; Nitrite; Nitrate; Nitric oxide; Ornithine; Orotate; L-Phenylalanine; L-Proline; Pyruvate; D-Serine; L-Serine; Succinate; L-Threonine; Thymidine; L-Tryptophan; L-Tyrosine; Uracil; Urea; Uridine; Xanthine.
Boundary reactions, extracellular space, both ways: D-Alanine; L-Alanine; L-Arginine; Fe2+; Fe3+; H+; L-Histidine; L-Isoleucine; L-Leucine; L-Methionine; Ammonium; Protoheme; Phosphate; Pimelate; Sulfate; Thiamin; L-Valine.
Boundary reactions, extracellular space, enters the system: O2.
Boundary reactions, cytosol, both ways: S-Adenosyl-L-homocysteine; S-Adenosyl-4-methylthio-2-oxobutanoate.